AGORA2 Campylobacter coli 1891: Methane metabolism
Organism: Campylobacter coli 1891
3 reactions and 2 genes.

1. alpha,beta-Dihydroxyethyl-TPP:formaldehyde glycolaldehydetransferase (FALDGAT)
   alpha,beta-Dihydroxyethyl-ThDP + formaldehyde <=> glycerone + H+ + Thiamine diphosphate  (cytosol)
   Genes: WP_002799805.1

2. D-Xylulose-5-phosphate:formaldehyde glycolaldehydetransferase (X5PGAT)
   formaldehyde + D-xylulose 5-phosphate(2-) <=> glycerone + Glyceraldehyde 3-phosphate  (cytosol)
   Genes: WP_002799805.1

3. 5,10-Methylenetetrahydromethanopterin: NADP+ Oxidoreductase (MTHMOR)
   5,10-Methylenetetrahydromethanopterin + NADP+ <=> 5,10-Methenyl-5,6,7,8-tetrahydromethanopterin + NADPH  (cytosol)
   Genes: WP_002799830.1